A KEGG organism pathway
Organism: Xanthomonas citri pv. citri UI7 (Prokaryotes > Bacteria > other Gammaproteobacteria > Xanthomonas) (part 3 of 8)
The steps and any description are KEGG's general ones. This genome's genes are matched to them by orthology.

[Reaction sequence 20]
7) Fumarate <=> (S)-Malate. Reaction R01082 (J159_01603, J159_01690), as in step 9 of reaction sequence 3.
8) (S)-Malate <=> Oxaloacetate. Reaction R00342 (J159_01130), as in step 10 of reaction sequence 3.

[Reaction sequence 21]
1) Phosphoenolpyruvate + D-Erythrose 4-phosphate <=> 2-Dehydro-3-deoxy-D-arabino-heptonate 7-phosphate. Phosphoenolpyruvate + D-Erythrose 4-phosphate + H2O <=> 2-Dehydro-3-deoxy-D-arabino-heptonate 7-phosphate + Orthophosphate (R01826, EC 2.5.1.54). Catalysed by 3-deoxy-7-phosphoheptulonate synthase: J159_00664, J159_01124.
2) 2-Dehydro-3-deoxy-D-arabino-heptonate 7-phosphate <=> 3-Dehydroquinate. 2-Dehydro-3-deoxy-D-arabino-heptonate 7-phosphate <=> 3-Dehydroquinate + Orthophosphate (R03083, EC 4.2.3.4). Catalysed by 3-dehydroquinate synthase: J159_03172.
3) 3-Dehydroquinate <=> 3-Dehydroshikimate. 3-Dehydroquinate <=> 3-Dehydroshikimate + H2O (R03084, EC 4.2.1.10). Catalysed by 3-dehydroquinate dehydratase I: J159_04332; 3-dehydroquinate dehydratase II: J159_00651.
4) 3-Dehydroshikimate <=> Shikimate. Shikimate + NADP+ <=> 3-Dehydroshikimate + NADPH + H+ (R02413, EC 1.1.1.25). Catalysed by shikimate dehydrogenase: J159_04161.
5) Shikimate <=> Shikimate 3-phosphate. ATP + Shikimate <=> ADP + Shikimate 3-phosphate (R02412, EC 2.7.1.71). Catalysed by shikimate kinase: J159_03171.
6) Shikimate 3-phosphate <=> 5-O-(1-Carboxyvinyl)-3-phosphoshikimate. Phosphoenolpyruvate + Shikimate 3-phosphate <=> Orthophosphate + 5-O-(1-Carboxyvinyl)-3-phosphoshikimate (R03460, EC 2.5.1.19). Catalysed by 3-phosphoshikimate 1-carboxyvinyltransferase: J159_01799.
7) 5-O-(1-Carboxyvinyl)-3-phosphoshikimate <=> Chorismate. 5-O-(1-Carboxyvinyl)-3-phosphoshikimate <=> Chorismate + Orthophosphate (R01714, EC 4.2.3.5). Catalysed by chorismate synthase: J159_02890.

[Reaction sequence 22]
1) D-Fructose 6-phosphate <=> D-Glucosamine 6-phosphate. L-Glutamine + D-Fructose 6-phosphate <=> L-Glutamate + D-Glucosamine 6-phosphate (R00768, EC 2.6.1.16). Catalysed by glutamine---fructose-6-phosphate transaminase (isomerizing): J159_00833, J159_03795.
2) D-Glucosamine 6-phosphate <=> alpha-D-Glucosamine 1-phosphate. alpha-D-Glucosamine 1-phosphate <=> D-Glucosamine 6-phosphate (R02060, EC 5.4.2.10). Catalysed by phosphoglucosamine mutase: J159_02877.
3) alpha-D-Glucosamine 1-phosphate <=> N-Acetyl-alpha-D-glucosamine 1-phosphate. Acetyl-CoA + alpha-D-Glucosamine 1-phosphate <=> CoA + N-Acetyl-alpha-D-glucosamine 1-phosphate (R05332, EC 2.3.1.157). Catalysed by bifunctional UDP-N-acetylglucosamine pyrophosphorylase / glucosamine-1-phosphate N-acetyltransferase: J159_03802.
4) N-Acetyl-alpha-D-glucosamine 1-phosphate <=> UDP-N-acetyl-alpha-D-glucosamine. UTP + N-Acetyl-alpha-D-glucosamine 1-phosphate <=> Diphosphate + UDP-N-acetyl-alpha-D-glucosamine (R00416, EC 2.7.7.23). Catalysed by bifunctional UDP-N-acetylglucosamine pyrophosphorylase / glucosamine-1-phosphate N-acetyltransferase: J159_03802.
5) UDP-N-acetyl-alpha-D-glucosamine <=> UDP-N-acetyl-3-(1-carboxyvinyl)-D-glucosamine. Phosphoenolpyruvate + UDP-N-acetyl-alpha-D-glucosamine <=> UDP-N-acetyl-3-(1-carboxyvinyl)-D-glucosamine + Orthophosphate (R00660, EC 2.5.1.7). Catalysed by UDP-N-acetylglucosamine 1-carboxyvinyltransferase: J159_03125.
6) UDP-N-acetyl-3-(1-carboxyvinyl)-D-glucosamine <=> UDP-N-acetylmuramate. UDP-N-acetylmuramate + NAD+ <=> UDP-N-acetyl-3-(1-carboxyvinyl)-D-glucosamine + NADH + H+ (R03191, EC 1.3.1.98). Catalysed by UDP-N-acetylmuramate dehydrogenase: J159_01948. Alternatively: UDP-N-acetylmuramate + NADP+ <=> UDP-N-acetyl-3-(1-carboxyvinyl)-D-glucosamine + NADPH + H+ (R03192, EC 1.3.1.98). Catalysed by UDP-N-acetylmuramate dehydrogenase: J159_01948.

[Reaction sequence 23]
1) Chorismate <=> Anthranilate. Chorismate + Ammonia <=> Anthranilate + Pyruvate + H2O (R00985, EC 4.1.3.27). Catalysed by anthranilate synthase component I: J159_00596; anthranilate synthase component II: J159_00598. Alternatively: Chorismate + L-Glutamine <=> Anthranilate + Pyruvate + L-Glutamate (R00986, EC 4.1.3.27). Catalysed by anthranilate synthase component I: J159_00596; anthranilate synthase component II: J159_00598.
2) Anthranilate <=> N-(5-Phospho-D-ribosyl)anthranilate. N-(5-Phospho-D-ribosyl)anthranilate + Diphosphate <=> Anthranilate + 5-Phospho-alpha-D-ribose 1-diphosphate (R01073, EC 2.4.2.18). Catalysed by anthranilate phosphoribosyltransferase: J159_00600.
3) N-(5-Phospho-D-ribosyl)anthranilate <=> 1-(2-Carboxyphenylamino)-1-deoxy-D-ribulose 5-phosphate (R03509, EC 5.3.1.24). Catalysed by phosphoribosylanthranilate isomerase: J159_02883.
4) 1-(2-Carboxyphenylamino)-1-deoxy-D-ribulose 5-phosphate <=> Indoleglycerol phosphate. 1-(2-Carboxyphenylamino)-1-deoxy-D-ribulose 5-phosphate <=> Indoleglycerol phosphate + CO2 + H2O (R03508, EC 4.1.1.48). Catalysed by indole-3-glycerol phosphate synthase: J159_00601.
5) Indoleglycerol phosphate <=> L-Tryptophan. L-Serine + Indoleglycerol phosphate <=> L-Tryptophan + D-Glyceraldehyde 3-phosphate + H2O (R02722, EC 4.2.1.20). Catalysed by tryptophan synthase alpha chain: J159_02879; tryptophan synthase beta chain: J159_02881.

[Reaction sequence 24]
1) Acetyl-CoA + Oxaloacetate <=> Citrate. Reaction R00351 (J159_03548, J159_01269), as in step 1 of reaction sequence 3.
2) Citrate <=> cis-Aconitate. Reaction R01325 (J159_02026, J159_02029), as in step 2 of reaction sequence 3.
3) cis-Aconitate <=> Isocitrate. Reaction R01900 (J159_02026, J159_02029), as in step 2 of reaction sequence 3.
4) Isocitrate <=> Glyoxylate. Isocitrate <=> Succinate + Glyoxylate (R00479, EC 4.1.3.1). Catalysed by isocitrate/methylisocitrate lyase: J159_00373.
5) Acetyl-CoA + Glyoxylate <=> (S)-Malate. (S)-Malate + CoA <=> Acetyl-CoA + H2O + Glyoxylate (R00472, EC 2.3.3.9). Catalysed by malate synthase: J159_00372.
6) (S)-Malate <=> Oxaloacetate. Reaction R00342 (J159_01130), as in step 10 of reaction sequence 3.

[Reaction sequence 25]
1) L-Aspartate <=> 4-Phospho-L-aspartate. Reaction R00480 (J159_01964, J159_03071), as in step 1 of reaction sequence 10.
2) 4-Phospho-L-aspartate <=> L-Aspartate 4-semialdehyde. Reaction R02291 (J159_02888), as in step 2 of reaction sequence 10.
3) L-Aspartate 4-semialdehyde <=> L-Homoserine. L-Homoserine + NAD+ <=> L-Aspartate 4-semialdehyde + NADH + H+ (R01773, EC 1.1.1.3). Catalysed by homoserine dehydrogenase: J159_03199; bifunctional aspartokinase / homoserine dehydrogenase 1: J159_01964. Alternatively: L-Homoserine + NADP+ <=> L-Aspartate 4-semialdehyde + NADPH + H+ (R01775, EC 1.1.1.3). Catalysed by homoserine dehydrogenase: J159_03199; bifunctional aspartokinase / homoserine dehydrogenase 1: J159_01964.
4) L-Homoserine <=> O-Phospho-L-homoserine. ATP + L-Homoserine <=> ADP + O-Phospho-L-homoserine (R01771, EC 2.7.1.39). Catalysed by homoserine kinase: J159_01965.
5) O-Phospho-L-homoserine <=> L-Threonine. O-Phospho-L-homoserine + H2O <=> L-Threonine + Orthophosphate (R01466, EC 4.2.3.1). Catalysed by threonine synthase: J159_01967.

[Reaction sequence 26]
1) UDP <=> dUDP. Reaction R02018 (J159_04202, J159_04201), as in step 7 of reaction sequence 16.
2) dUDP <=> dUTP. Reaction R02331 (J159_02162), as in step 8 of reaction sequence 16.
3) dUTP <=> dUMP. dUTP + H2O <=> dUMP + Diphosphate (R02100, EC 3.6.1.23). Catalysed by dUTP diphosphatase: J159_04064.
4) dUMP <=> dTMP. dUMP + 5,10-Methylenetetrahydrofolate <=> Dihydrofolate + dTMP (R02101, EC 2.1.1.45). Catalysed by thymidylate synthase: J159_00966.
5) dTMP <=> dTDP. ATP + dTMP <=> ADP + dTDP (R02094, EC 2.7.4.9). Catalysed by dTMP kinase: J159_04142.
6) dTDP <=> dTTP. ATP + dTDP <=> ADP + dTTP (R02093, EC 2.7.4.6). Catalysed by nucleoside-diphosphate kinase: J159_02162.

[Reaction sequence 27 (genes listed for only part of it)]
1) AMP <=> IMP. Reaction R00181. No gene is listed for this step.
2) IMP <=> Inosine. IMP + H2O <=> Inosine + Orthophosphate (R01126, EC 3.1.3.5). Catalysed by 5'-nucleotidase: J159_01744; 5'/3'-nucleotidase: J159_01867.
3) From the substrate of step 1: AMP <=> Adenosine. AMP + H2O <=> Adenosine + Orthophosphate (R00183, EC 3.1.3.5). Catalysed by 5'-nucleotidase: J159_01744; 5'/3'-nucleotidase: J159_01867.
4) Adenosine <=> Inosine. Adenosine + H2O <=> Inosine + Ammonia (R01560, EC 3.5.4.4). Catalysed by adenosine deaminase: J159_00424; purine-nucleoside/S-methyl-5'-thioadenosine phosphorylase / adenosine deaminase: J159_03376.
5) Inosine <=> Hypoxanthine. Inosine + Orthophosphate <=> Hypoxanthine + alpha-D-Ribose 1-phosphate (R01863, EC 2.4.2.1). Catalysed by purine-nucleoside/S-methyl-5'-thioadenosine phosphorylase / adenosine deaminase: J159_03376.
6) Hypoxanthine <=> Xanthine. Hypoxanthine + NAD+ + H2O <=> Xanthine + NADH + H+ (R01768, EC 1.17.1.4). Catalysed by xanthine dehydrogenase YagR molybdenum-binding subunit: J159_01321, J159_03060; xanthine dehydrogenase YagS FAD-binding subunit: J159_01322, J159_03061; xanthine dehydrogenase YagT iron-sulfur-binding subunit: J159_01323, J159_03062.
7) Xanthine <=> Urate. Xanthine + NAD+ + H2O <=> Urate + NADH + H+ (R02103, EC 1.17.1.4). Catalysed by xanthine dehydrogenase YagR molybdenum-binding subunit: J159_01321, J159_03060; xanthine dehydrogenase YagS FAD-binding subunit: J159_01322, J159_03061; xanthine dehydrogenase YagT iron-sulfur-binding subunit: J159_01323, J159_03062.

[Reaction sequence 28]
1) IMP <=> Xanthosine 5'-phosphate. IMP + NAD+ + H2O <=> Xanthosine 5'-phosphate + NADH + H+ (R01130, EC 1.1.1.205). Catalysed by IMP dehydrogenase: J159_02448.
2) Xanthosine 5'-phosphate <=> GMP. ATP + Xanthosine 5'-phosphate + Ammonia <=> AMP + Diphosphate + GMP (R01230, EC 6.3.5.2). Catalysed by GMP synthase (glutamine-hydrolysing): J159_02447, J159_04346. Alternatively: ATP + Xanthosine 5'-phosphate + L-Glutamine + H2O <=> AMP + Diphosphate + GMP + L-Glutamate (R01231, EC 6.3.5.2). Catalysed by GMP synthase (glutamine-hydrolysing): J159_02447, J159_04346.
3) GMP <=> GDP. ATP + GMP <=> ADP + GDP (R00332, EC 2.7.4.8). Catalysed by guanylate kinase: J159_03555.
4) GDP <=> GTP. ATP + GDP <=> ADP + GTP (R00330, EC 2.7.4.6). Catalysed by nucleoside-diphosphate kinase: J159_02162.

[Reaction sequence 29]
1) UMP <=> UDP. ATP + UMP <=> ADP + UDP (R00158, EC 2.7.4.22). Catalysed by uridylate kinase: J159_01561.
2) UDP <=> UTP. ATP + UDP <=> ADP + UTP (R00156, EC 2.7.4.6). Catalysed by nucleoside-diphosphate kinase: J159_02162.
3) UTP <=> CTP. ATP + UTP + Ammonia <=> ADP + Orthophosphate + CTP (R00571, EC 6.3.4.2). Catalysed by CTP synthase: J159_01858. Alternatively: ATP + UTP + L-Glutamine + H2O <=> ADP + Orthophosphate + CTP + L-Glutamate (R00573, EC 6.3.4.2). Catalysed by CTP synthase: J159_01858.
4) CTP <=> CDP. ATP + CDP <=> ADP + CTP (R00570, EC 2.7.4.6). Catalysed by nucleoside-diphosphate kinase: J159_02162.

[Reaction sequence 30]
1) D-Glucuronate <=> D-Fructuronate (R01482, EC 5.3.1.12). Catalysed by glucuronate isomerase: J159_04381.
2) D-Fructuronate <=> D-Mannonate. D-Mannonate + NAD+ <=> D-Fructuronate + NADH + H+ (R02454, EC 1.1.1.57). Catalysed by fructuronate reductase: J159_04364.
3) D-Mannonate <=> 2-Dehydro-3-deoxy-D-gluconate. D-Mannonate <=> 2-Dehydro-3-deoxy-D-gluconate + H2O (R05606, EC 4.2.1.8). Catalysed by mannonate dehydratase: J159_04361.
4) 2-Dehydro-3-deoxy-D-gluconate <=> 2-Dehydro-3-deoxy-6-phospho-D-gluconate. ATP + 2-Dehydro-3-deoxy-D-gluconate <=> ADP + 2-Dehydro-3-deoxy-6-phospho-D-gluconate (R01541, EC 2.7.1.45). Catalysed by 2-dehydro-3-deoxygluconokinase: J159_00256.
5) 2-Dehydro-3-deoxy-6-phospho-D-gluconate <=> Pyruvate + D-Glyceraldehyde 3-phosphate. 2-Dehydro-3-deoxy-6-phospho-D-gluconate <=> D-Glyceraldehyde 3-phosphate + Pyruvate (R05605, EC 4.1.2.14). Catalysed by 2-dehydro-3-deoxyphosphogluconate aldolase / (4S)-4-hydroxy-2-oxoglutarate aldolase: J159_02214.

[Reaction sequence 31]
1) L-Tyrosine <=> 3-(4-Hydroxyphenyl)pyruvate. L-Tyrosine + 2-Oxoglutarate <=> 3-(4-Hydroxyphenyl)pyruvate + L-Glutamate (R00734, EC 2.6.1.57, 2.6.1.9). Catalysed by histidinol-phosphate aminotransferase: J159_01776, J159_01974, J159_03582; aromatic-amino-acid transaminase: J159_00237.
2) 3-(4-Hydroxyphenyl)pyruvate <=> Homogentisate. 3-(4-Hydroxyphenyl)pyruvate + Oxygen <=> Homogentisate + CO2 (R02521, EC 1.13.11.27). Catalysed by 4-hydroxyphenylpyruvate dioxygenase: J159_00573.
3) Homogentisate <=> 4-Maleylacetoacetate. Homogentisate + Oxygen <=> 4-Maleylacetoacetate (R02519, EC 1.13.11.5). Catalysed by homogentisate 1,2-dioxygenase: J159_00574.
4) 4-Maleylacetoacetate <=> 4-Fumarylacetoacetate (R03181, EC 5.2.1.2). Catalysed by maleylacetoacetate isomerase: J159_03766.
5) 4-Fumarylacetoacetate <=> Acetoacetate + Fumarate. Acetoacetate + Fumarate <=> 4-Fumarylacetoacetate + H2O (R01364, EC 3.7.1.2). Catalysed by fumarylacetoacetate (FAA) hydrolase: J159_03767.

[Reaction sequence 32]
1) L-Histidine <=> Urocanate. L-Histidine <=> Urocanate + Ammonia (R01168, EC 4.3.1.3). Catalysed by histidine ammonia-lyase: J159_01786.
2) Urocanate <=> 4-Imidazolone-5-propanoate. 4-Imidazolone-5-propanoate <=> Urocanate + H2O (R02914, EC 4.2.1.49). Catalysed by urocanate hydratase: J159_01784.
3) 4-Imidazolone-5-propanoate <=> N-Formimino-L-glutamate. 4-Imidazolone-5-propanoate + H2O <=> N-Formimino-L-glutamate (R02288, EC 3.5.2.7). Catalysed by imidazolonepropionase: J159_01787.
4) N-Formimino-L-glutamate <=> N-Formyl-L-glutamate. N-Formimino-L-glutamate + H2O <=> N-Formyl-L-glutamate + Ammonia (R02286, EC 3.5.3.13). Catalysed by formimidoylglutamate deiminase: J159_01788.
5) N-Formyl-L-glutamate <=> L-Glutamate. N-Formyl-L-glutamate + H2O <=> Formate + L-Glutamate (R00525, EC 3.5.1.68). Catalysed by N-formylglutamate deformylase: J159_01785.

[Reaction sequence 33]
1) L-Valine <=> 3-Methyl-2-oxobutanoic acid. Reaction R01214 (J159_01050), as in step 5 of reaction sequence 7.
2) 3-Methyl-2-oxobutanoic acid <=> 2-Dehydropantoate. 5,10-Methylenetetrahydrofolate + 3-Methyl-2-oxobutanoic acid + H2O <=> Tetrahydrofolate + 2-Dehydropantoate (R01226, EC 2.1.2.11). Catalysed by 3-methyl-2-oxobutanoate hydroxymethyltransferase: J159_01930.
3) 2-Dehydropantoate <=> (R)-Pantoate. (R)-Pantoate + NADP+ <=> 2-Dehydropantoate + NADPH + H+ (R02472, EC 1.1.1.169). Catalysed by 2-dehydropantoate 2-reductase: J159_04195.
4) New starting compound: L-Aspartate <=> beta-Alanine. L-Aspartate <=> beta-Alanine + CO2 (R00489, EC 4.1.1.11). Catalysed by aspartate 1-decarboxylase: J159_01932.
5) (R)-Pantoate + beta-Alanine <=> Pantothenate. ATP + (R)-Pantoate + beta-Alanine <=> AMP + Diphosphate + Pantothenate (R02473, EC 6.3.2.1). Catalysed by pantoate--beta-alanine ligase: J159_01931.

[Reaction sequence 34]
1) Pantothenate <=> D-4'-Phosphopantothenate. ATP + Pantothenate <=> ADP + D-4'-Phosphopantothenate (R03018, EC 2.7.1.33). Catalysed by type III pantothenate kinase: J159_04145.
2) D-4'-Phosphopantothenate <=> (R)-4'-Phosphopantothenoyl-L-cysteine. CTP + D-4'-Phosphopantothenate + L-Cysteine <=> CMP + Diphosphate + (R)-4'-Phosphopantothenoyl-L-cysteine (R04231, EC 6.3.2.5). Catalysed by phosphopantothenoylcysteine decarboxylase / phosphopantothenate---cysteine ligase: J159_04065.
3) (R)-4'-Phosphopantothenoyl-L-cysteine <=> Pantetheine 4'-phosphate. (R)-4'-Phosphopantothenoyl-L-cysteine <=> Pantetheine 4'-phosphate + CO2 (R03269, EC 4.1.1.36). Catalysed by phosphopantothenoylcysteine decarboxylase / phosphopantothenate---cysteine ligase: J159_04065.
4) Pantetheine 4'-phosphate <=> Dephospho-CoA. ATP + Pantetheine 4'-phosphate <=> Diphosphate + Dephospho-CoA (R03035, EC 2.7.7.3). Catalysed by pantetheine-phosphate adenylyltransferase: J159_02690.
5) Dephospho-CoA <=> CoA. ATP + Dephospho-CoA <=> ADP + CoA (R00130, EC 2.7.1.24). Catalysed by dephospho-CoA kinase: J159_03408.

[Reaction sequence 35]
1) Pimeloyl-[acyl-carrier protein] <=> 8-Amino-7-oxononanoate. Pimeloyl-[acyl-carrier protein] + L-Alanine <=> 8-Amino-7-oxononanoate + Acyl-carrier protein + CO2 (R10124, EC 2.3.1.47). Catalysed by 8-amino-7-oxononanoate synthase: J159_00506.
2) New starting compound: Pimeloyl-CoA <=> 8-Amino-7-oxononanoate. Pimeloyl-CoA + L-Alanine <=> 8-Amino-7-oxononanoate + CoA + CO2 (R03210, EC 2.3.1.47). Catalysed by 8-amino-7-oxononanoate synthase: J159_00506.
3) 8-Amino-7-oxononanoate <=> 7,8-Diaminononanoate. S-Adenosyl-L-methionine + 8-Amino-7-oxononanoate <=> S-Adenosyl-4-methylthio-2-oxobutanoate + 7,8-Diaminononanoate (R03231, EC 2.6.1.62). Catalysed by adenosylmethionine---8-amino-7-oxononanoate aminotransferase: J159_03229.
4) 7,8-Diaminononanoate <=> Dethiobiotin. ATP + 7,8-Diaminononanoate + CO2 <=> ADP + Orthophosphate + Dethiobiotin (R03182, EC 6.3.3.3). Catalysed by dethiobiotin synthetase: J159_03774.
5) Dethiobiotin <=> Biotin. Dethiobiotin + Sulfur donor + 2 S-Adenosyl-L-methionine + 2 e- + 2 H+ <=> Biotin + 2 L-Methionine + 2 5'-Deoxyadenosine (R01078, EC 2.8.1.6). Catalysed by biotin synthase: J159_00507.

[Reaction sequence 36]
1) D-Galactonate <=> 2-Dehydro-3-deoxy-D-galactonate. D-Galactonate <=> 2-Dehydro-3-deoxy-D-galactonate + H2O (R03033, EC 4.2.1.6). Catalysed by galactonate dehydratase: J159_01907.
2) 2-Dehydro-3-deoxy-D-galactonate <=> 2-Dehydro-3-deoxy-6-phospho-D-galactonate. ATP + 2-Dehydro-3-deoxy-D-galactonate <=> ADP + 2-Dehydro-3-deoxy-6-phospho-D-galactonate (R03387, EC 2.7.1.58). Catalysed by 2-dehydro-3-deoxygalactonokinase: J159_01905.
3) 2-Dehydro-3-deoxy-6-phospho-D-galactonate <=> D-Glyceraldehyde 3-phosphate. 2-Dehydro-3-deoxy-6-phospho-D-galactonate <=> Pyruvate + D-Glyceraldehyde 3-phosphate (R01064, EC 4.1.2.21). Catalysed by 2-dehydro-3-deoxyphosphogalactonate aldolase: J159_01908.
4) D-Glyceraldehyde 3-phosphate <=> 3-Phospho-D-glyceroyl phosphate. Reaction R01061 (J159_03511), as in step 6 of reaction sequence 9.
5) 3-Phospho-D-glyceroyl phosphate <=> 3-Phospho-D-glycerate. Reaction R01512 (J159_03506), as in step 7 of reaction sequence 9.

[Reaction sequence 37]
1) GTP <=> (8S)-3',8-Cyclo-7,8-dihydroguanosine 5'-triphosphate. GTP + S-Adenosyl-L-methionine + Reduced acceptor <=> (8S)-3',8-Cyclo-7,8-dihydroguanosine 5'-triphosphate + 5'-Deoxyadenosine + L-Methionine + Acceptor (R09394, EC 4.1.99.22). Catalysed by GTP 3',8-cyclase: J159_01228.
2) (8S)-3',8-Cyclo-7,8-dihydroguanosine 5'-triphosphate <=> Precursor Z. (8S)-3',8-Cyclo-7,8-dihydroguanosine 5'-triphosphate + H2O <=> Precursor Z + Diphosphate (R11372, EC 4.6.1.17). Catalysed by cyclic pyranopterin monophosphate synthase: J159_01229.
3) Precursor Z <=> Molybdopterin. Precursor Z + 2 Thiocarboxy-[sulfur-carrier protein] <=> Molybdopterin + 2 Sulfur-carrier protein (R09395, EC 2.8.1.12). Catalysed by molybdopterin synthase catalytic subunit: J159_01231.
4) Molybdopterin <=> Adenylated molybdopterin. ATP + Molybdopterin <=> Diphosphate + Adenylated molybdopterin (R09726, EC 2.7.7.75). Catalysed by molybdopterin adenylyltransferase: J159_01065.
5) Adenylated molybdopterin <=> Molybdoenzyme molybdenum cofactor. Adenylated molybdopterin + Molybdate <=> Molybdoenzyme molybdenum cofactor + AMP + H2O (R09735, EC 2.10.1.1). Catalysed by molybdopterin molybdotransferase: J159_02169, J159_02179.

[Reaction sequence 38]
1) L-Methionine <=> S-Adenosyl-L-methionine. Reaction R00177 (J159_00936), as in step 1 of reaction sequence 14.
2) S-Adenosyl-L-methionine <=> S-Adenosyl-L-homocysteine. S-Adenosyl-L-methionine + DNA cytosine <=> S-Adenosyl-L-homocysteine + 5-Methylcytosine in DNA (R04858, EC 2.1.1.37). Catalysed by DNA (cytosine-5)-methyltransferase 1: J159_02364.
3) S-Adenosyl-L-homocysteine <=> L-Homocysteine. S-Adenosyl-L-homocysteine + H2O <=> Adenosine + L-Homocysteine (R00192, EC 3.13.2.1). Catalysed by adenosylhomocysteinase: J159_00927.
4) L-Serine + L-Homocysteine <=> L-Cystathionine. L-Serine + L-Homocysteine <=> L-Cystathionine + H2O (R01290, EC 4.2.1.22). Catalysed by cystathionine beta-synthase: J159_03761.

[Reaction sequence 39]
1) IMP <=> N6-(1,2-Dicarboxyethyl)-AMP. GTP + IMP + L-Aspartate <=> GDP + Orthophosphate + N6-(1,2-Dicarboxyethyl)-AMP (R01135, EC 6.3.4.4). Catalysed by adenylosuccinate synthase: J159_01290.
2) N6-(1,2-Dicarboxyethyl)-AMP <=> AMP. N6-(1,2-Dicarboxyethyl)-AMP <=> Fumarate + AMP (R01083, EC 4.3.2.2). Catalysed by adenylosuccinate lyase: J159_01687.
3) AMP <=> ADP. ATP + AMP <=> 2 ADP (R00127, EC 2.7.4.3). Catalysed by adenylate kinase: J159_03596.
4) ADP <=> ATP. ATP + NDP <=> ADP + Nucleoside triphosphate (R00331, EC 2.7.4.6). Catalysed by nucleoside-diphosphate kinase: J159_02162.

[Reaction sequence 40]
1) D-Ribulose 5-phosphate <=> D-Arabinose 5-phosphate. D-Arabinose 5-phosphate <=> D-Ribulose 5-phosphate (R01530, EC 5.3.1.13). Catalysed by arabinose-5-phosphate isomerase: J159_03127.
2) D-Arabinose 5-phosphate <=> 3-Deoxy-D-manno-octulosonate 8-phosphate. 3-Deoxy-D-manno-octulosonate 8-phosphate + Orthophosphate <=> Phosphoenolpyruvate + D-Arabinose 5-phosphate + H2O (R03254, EC 2.5.1.55). Catalysed by 2-dehydro-3-deoxyphosphooctonate aldolase (KDO 8-P synthase): J159_01859.
3) 3-Deoxy-D-manno-octulosonate 8-phosphate <=> 3-Deoxy-D-manno-octulosonate. 3-Deoxy-D-manno-octulosonate 8-phosphate + H2O <=> 3-Deoxy-D-manno-octulosonate + Orthophosphate (R03350, EC 3.1.3.45). Catalysed by 3-deoxy-D-manno-octulosonate 8-phosphate phosphatase (KDO 8-P phosphatase): J159_03128.
4) 3-Deoxy-D-manno-octulosonate <=> CMP-3-deoxy-D-manno-octulosonate. CTP + 3-Deoxy-D-manno-octulosonate <=> Diphosphate + CMP-3-deoxy-D-manno-octulosonate (R03351, EC 2.7.7.38). Catalysed by 3-deoxy-manno-octulosonate cytidylyltransferase (CMP-KDO synthetase): J159_02237.

[Reaction sequence 41]
1) Sulfate <=> Adenylyl sulfate. ATP + Sulfate <=> Diphosphate + Adenylyl sulfate (R00529, EC 2.7.7.4). Catalysed by bifunctional enzyme CysN/CysC: J159_03488; sulfate adenylyltransferase subunit 2: J159_03489.
2) Adenylyl sulfate <=> 3'-Phosphoadenylyl sulfate. ATP + Adenylyl sulfate <=> ADP + 3'-Phosphoadenylyl sulfate (R00509, EC 2.7.1.25). Catalysed by bifunctional enzyme CysN/CysC: J159_03488.
3) 3'-Phosphoadenylyl sulfate <=> Sulfite. Thioredoxin + 3'-Phosphoadenylyl sulfate <=> Thioredoxin disulfide + Sulfite + Adenosine 3',5'-bisphosphate (R02021, EC 1.8.4.8). Catalysed by phosphoadenosine phosphosulfate reductase: J159_03492.
4) Sulfite <=> Hydrogen sulfide. Hydrogen sulfide + 3 NADP+ + 3 H2O <=> Sulfite + 3 NADPH + 3 H+ (R00858, EC 1.8.1.2). Catalysed by sulfite reductase (NADPH) flavoprotein alpha-component: J159_03108, J159_03490, J159_04163; sulfite reductase (NADPH) hemoprotein beta-component: J159_03491.

[Reaction sequence 42]
1) Glycine + Lipoylprotein <=> [Protein]-S8-aminomethyldihydrolipoyllysine + CO2 (R03425, EC 1.4.4.2). Catalysed by glycine cleavage system P protein (glycine dehydrogenase): J159_01350.
2) [Protein]-S8-aminomethyldihydrolipoyllysine + Tetrahydrofolate <=> Dihydrolipoylprotein + 5,10-Methylenetetrahydrofolate + Ammonia (R04125, EC 2.1.2.10). Catalysed by glycine cleavage system T protein (aminomethyltransferase): J159_03222.
3) Dihydrolipoylprotein <=> Lipoylprotein. Dihydrolipoylprotein + NAD+ <=> Lipoylprotein + NADH + H+ (R03815, EC 1.8.1.4). Catalysed by dihydrolipoyl dehydrogenase: J159_01681, J159_03816.
4) From the substrate of step 2: Glycine + Tetrahydrofolate <=> Ammonia + 5,10-Methylenetetrahydrofolate. Glycine + Tetrahydrofolate + NAD+ <=> 5,10-Methylenetetrahydrofolate + Ammonia + CO2 + NADH + H+ (R01221, EC 1.4.1.27). Catalysed by glycine cleavage system P protein (glycine dehydrogenase): J159_01350; dihydrolipoyl dehydrogenase: J159_01681, J159_03816; glycine cleavage system T protein (aminomethyltransferase): J159_03222; glycine cleavage system H protein: J159_03221.

[Reaction sequence 43]
1) 3-Methyl-2-oxobutanoic acid + Acetyl-CoA <=> alpha-Isopropylmalate. alpha-Isopropylmalate + CoA <=> Acetyl-CoA + 3-Methyl-2-oxobutanoic acid + H2O (R01213, EC 2.3.3.13). Catalysed by 2-isopropylmalate synthase: J159_03615.
2) alpha-Isopropylmalate => (2R,3S)-3-Isopropylmalate. alpha-Isopropylmalate <=> 2-Isopropylmaleate + H2O (R03968, EC 4.2.1.33). Catalysed by 3-isopropylmalate/(R)-2-methylmalate dehydratase large subunit: J159_03618; 3-isopropylmalate/(R)-2-methylmalate dehydratase small subunit: J159_03617. Then: (2R,3S)-3-Isopropylmalate <=> 2-Isopropylmaleate + H2O (R04001, EC 4.2.1.33). Catalysed by 3-isopropylmalate/(R)-2-methylmalate dehydratase large subunit: J159_03618; 3-isopropylmalate/(R)-2-methylmalate dehydratase small subunit: J159_03617.
3) (2R,3S)-3-Isopropylmalate <=> 4-Methyl-2-oxopentanoate. (2R,3S)-3-Isopropylmalate + NAD+ <=> (2S)-2-Isopropyl-3-oxosuccinate + NADH + H+ (R04426, EC 1.1.1.85). Catalysed by 3-isopropylmalate dehydrogenase: J159_03616. Then: 4-Methyl-2-oxopentanoate + CO2 <=> (2S)-2-Isopropyl-3-oxosuccinate (R01652). Non-enzymatic.

[Reaction sequence 44 (genes listed for only part of it)]
1) Acetyl-CoA <=> Malonyl-CoA. ATP + Acetyl-CoA + HCO3- <=> ADP + Orthophosphate + Malonyl-CoA (R00742, EC 6.4.1.2). Catalysed by acetyl-CoA carboxylase, biotin carboxylase subunit: J159_00648; acetyl-CoA carboxylase carboxyl transferase subunit alpha: J159_01547; acetyl-CoA carboxylase carboxyl transferase subunit beta: J159_02878; acetyl-CoA carboxylase biotin carboxyl carrier protein: J159_00650.
2) Malonyl-CoA <=> Malonyl-[acyl-carrier protein]. Malonyl-CoA + Acyl-carrier protein <=> CoA + Malonyl-[acyl-carrier protein] (R01626, EC 2.3.1.39). Catalysed by [acyl-carrier-protein] S-malonyltransferase: J159_00685, J159_01257.
3) From the substrate of step 1: Acetyl-CoA <=> Acetyl-[acyl-carrier protein]. Reaction R01624. No gene is listed for this step.
4) Acetyl-[acyl-carrier protein] + Malonyl-[acyl-carrier protein] <=> Acetoacetyl-[acp]. Reaction R04355 (J159_03782, J159_04213, J159_01260), as in step 1 of reaction sequence 1.
* Alternative to steps 3-4: Acetyl-CoA + Malonyl-[acyl-carrier protein] <=> Acetoacetyl-[acp]. Acetyl-CoA + Malonyl-[acyl-carrier protein] <=> Acetoacetyl-[acp] + CoA + CO2 (R10707, EC 2.3.1.180). Catalysed by 3-oxoacyl-[acyl-carrier-protein] synthase III: J159_01255, J159_02109, J159_02737.

[Reaction sequence 45]
1) D-Glucose 1-phosphate <=> dTDP-glucose. dTTP + D-Glucose 1-phosphate <=> Diphosphate + dTDP-glucose (R02328, EC 2.7.7.24). Catalysed by glucose-1-phosphate thymidylyltransferase: J159_03741.
2) dTDP-glucose <=> dTDP-4-oxo-6-deoxy-D-glucose. dTDP-glucose <=> dTDP-4-oxo-6-deoxy-D-glucose + H2O (R06513, EC 4.2.1.46). Catalysed by dTDP-glucose 4,6-dehydratase: J159_03742.
3) dTDP-4-oxo-6-deoxy-D-glucose <=> dTDP-4-dehydro-beta-L-rhamnose (R06514, EC 5.1.3.13). Catalysed by dTDP-4-dehydrorhamnose 3,5-epimerase: J159_03740.
4) dTDP-4-dehydro-beta-L-rhamnose <=> dTDP-L-rhamnose. dTDP-L-rhamnose + NADP+ <=> dTDP-4-dehydro-beta-L-rhamnose + NADPH + H+ (R02777, EC 1.1.1.133). Catalysed by dTDP-4-dehydrorhamnose reductase: J159_03739.

[Reaction sequence 46]
1) Octanoyl-[acp] <=> [Lipoyl-carrier protein E2]-N6-octanoyl-L-lysine. Octanoyl-[acp] + Lipoyl-carrier protein E2 <=> [Lipoyl-carrier protein E2]-N6-octanoyl-L-lysine + Acyl-carrier protein (R12427, EC 2.3.1.181). Catalysed by lipoyl(octanoyl) transferase: J159_00785.
2) [Lipoyl-carrier protein E2]-N6-octanoyl-L-lysine <=> Enzyme N6-(dihydrolipoyl)lysine. [Lipoyl-carrier protein E2]-N6-octanoyl-L-lysine + [Fe-S] cluster scaffold protein carrying a [4Fe-4S]2+ cluster + 2 S-Adenosyl-L-methionine + 2 Reduced [2Fe-2S] ferredoxin + 8 H+ <=> Enzyme N6-(dihydrolipoyl)lysine + [Fe-S] cluster scaffold protein + 2 Hydrogen sulfide + 4 Fe2+ + 2 L-Methionine + 2 5'-Deoxyadenosine + 2 Oxidized [2Fe-2S] ferredoxin (R12423, EC 2.8.1.8). Catalysed by lipoyl synthase: J159_00786.
3) From the substrate of step 1: Octanoyl-[acp] <=> [Glycine cleavage system H]-N6-octanoyl-L-lysine. Octanoyl-[acp] + Glycine cleavage system H <=> [Glycine cleavage system H]-N6-octanoyl-L-lysine + Acyl-carrier protein (R12428, EC 2.3.1.181). Catalysed by lipoyl(octanoyl) transferase: J159_00785.
4) [Glycine cleavage system H]-N6-octanoyl-L-lysine <=> Dihydrolipoylprotein. [Glycine cleavage system H]-N6-octanoyl-L-lysine + [Fe-S] cluster scaffold protein carrying a [4Fe-4S]2+ cluster + 2 S-Adenosyl-L-methionine + 2 Reduced [2Fe-2S] ferredoxin + 8 H+ <=> Dihydrolipoylprotein + [Fe-S] cluster scaffold protein + 2 Hydrogen sulfide + 4 Fe2+ + 2 L-Methionine + 2 5'-Deoxyadenosine + 2 Oxidized [2Fe-2S] ferredoxin (R12424, EC 2.8.1.8). Catalysed by lipoyl synthase: J159_00786.

[Reaction sequence 47]
1) Hydroxyproline <=> cis-4-Hydroxy-D-proline (R03296, EC 5.1.1.8). Catalysed by 4-hydroxyproline epimerase: J159_02716.
2) cis-4-Hydroxy-D-proline <=> 1-Pyrroline-4-hydroxy-2-carboxylate. cis-4-Hydroxy-D-proline + Acceptor <=> 1-Pyrroline-4-hydroxy-2-carboxylate + Reduced acceptor (R11428, EC 1.5.99.-). Catalysed by D-hydroxyproline dehydrogenase subunit beta: J159_02715; D-hydroxyproline dehydrogenase subunit alpha: J159_02713; D-hydroxyproline dehydrogenase subunit gamma: J159_02714.
3) 1-Pyrroline-4-hydroxy-2-carboxylate <=> 2,5-Dioxopentanoate. 1-Pyrroline-4-hydroxy-2-carboxylate + H2O <=> 2,5-Dioxopentanoate + Ammonia (R02280, EC 3.5.4.22). Catalysed by 1-pyrroline-4-hydroxy-2-carboxylate deaminase: J159_02712.
4) 2,5-Dioxopentanoate <=> 2-Oxoglutarate. 2,5-Dioxopentanoate + NADP+ + H2O <=> 2-Oxoglutarate + NADPH + H+ (R00264, EC 1.2.1.26, 1.2.1.3). Catalysed by aldehyde dehydrogenase (NAD+): J159_01006, J159_04369; 2,5-dioxopentanoate dehydrogenase: J159_02711.

[Reaction sequence 48]
1) 1,6-Anhydro-N-acetyl-beta-muramate <=> N-Acetylmuramic acid 6-phosphate. ATP + 1,6-Anhydro-N-acetyl-beta-muramate + H2O <=> ADP + N-Acetylmuramic acid 6-phosphate (R12755, EC 2.7.1.170). Catalysed by anhydro-N-acetylmuramic acid kinase: J159_04050.
2) N-Acetylmuramic acid 6-phosphate <=> N-Acetylmuramate. N-Acetylmuramic acid 6-phosphate + H2O <=> N-Acetylmuramate + Orthophosphate (R11785, EC 3.1.3.105). Catalysed by N-acetyl-D-muramate 6-phosphate phosphatase: J159_02536.
3) N-Acetylmuramate <=> N-Acetylmuramic acid alpha-1-phosphate. N-Acetylmuramate + ATP <=> N-Acetylmuramic acid alpha-1-phosphate + ADP (R11024, EC 2.7.1.221). Catalysed by N-acetylmuramate 1-kinase: J159_03114.

The pathway described above: Metabolic pathways - Xanthomonas citri pv. citri UI7
KEGG pathway xcu01100
